One subsystem of 2126740.109 (emmamglass/ProbioticsAndWomensHealth), a genome-scale metabolic model of Clostridium fessum: 34 reactions and 37 genes.
The model file names no subsystems; reactions are grouped by the subsystem or pathway that their identifiers have in BiGG, VMH, KEGG or MetaCyc, so a group may be only a fragment of its pathway.
The model names genes by KEGG entries, such as rgn:RGna_05580. These are probably homologs, not this organism's own genes.

1. S-Adenosyl-L-methionine:precorrin-3B C17-methyltransferase, EC 2.1.1.131
   Precorrin 3B + S-Adenosyl-L-methionine ⇌ Precorrin 4 + S-Adenosyl-homocysteine + 2 H+  (cytosol)
   Genes: rgn:RGna_05580 or cad:Curi_c24710

2. precorrin-3B C17-methyltransferase, EC 2.1.1.131
   Cobalt-precorrin 3 + S-Adenosyl-L-methionine ⇌ Cobalt-precorrin 4 + S-Adenosyl-homocysteine + H+  (cytosol)
   Genes: rgn:RGna_05580 or cad:Curi_c24710

3. S-Adenosyl-L-Methionine:Cobalt-Precorrin-5B (C1)-Methyltransferase, EC 2.1.1.195
   Cobalt-precorrin 5B + S-Adenosyl-L-methionine ⇌ Cobalt-precorrin 6 + S-Adenosyl-homocysteine + H+  (cytosol)
   Genes: pth:PTH_0951 or fpr:FP2_02770 or sgy:Sgly_2894 or fpa:FPR_29210

4. S-adenosyl-L-methionine:precorrin-4 C11 methyltransferase, EC 2.1.1.133
   S-Adenosyl-L-methionine + Precorrin 4 ⇌ Precorrin 5 + S-Adenosyl-homocysteine + H+  (cytosol)
   Genes: bhan:CGC63_07895

5. Precorrin-4 C11-Methyltransferase, EC 2.1.1.133
   S-Adenosyl-L-methionine + Cobalt-precorrin 4 ⇌ Cobalt-precorrin 5 + S-Adenosyl-homocysteine  (cytosol)
   Genes: bhan:CGC63_07895

6. S-Adenosyl-L-methionine:precorrin-4 C20-methyltransferase, EC 2.1.1.130
   Precorrin 2 + S-Adenosyl-L-methionine ⇌ Precorrin 3A + S-Adenosyl-homocysteine + H+  (cytosol)
   Genes: cpy:Cphy_1375

7. S-adenosyl-L-methionine:cobalt-factor-II C20-methyltransferase, EC 2.1.1.151
   S-Adenosyl-L-methionine + Cobalt-precorrin 2 ⇌ Cobalt-factor III + S-Adenosyl-homocysteine + H+  (cytosol)
   Genes: cpy:Cphy_1375

8. Uroporphyrinogen Methyltransferase, EC 2.1.1.107
   2 S-Adenosyl-L-methionine + UroporphyrinogenIII ⇌ 2 S-Adenosyl-homocysteine + H+ + Precorrin 2  (cytosol)
   Genes: bpro:PMF13cell1_04244

9. S-Adenosyl-L-methionine:uroporphyrin-III C-methyltransferase, EC 1.3.1.76
   NAD + Precorrin 2 ⇌ NADH + 2 H+ + Sirohydrochlorin  (cytosol)
   Genes: bprs:CK3_28890

10. Anaerobic Cobalt Chelatase, EC 4.99.1.3
   Co2+ + Sirohydrochlorin ⇌ Cobalt-precorrin 2 + 2 H+  (cytosol)
   Genes: rto:RTO_29530 or bprs:CK3_27580 or kal:KALB_1452 or rho:RHOM_08995

11. Sirohydrochlorin Ferrochelatase, EC 4.99.1.4
   Fe2+ + Sirohydrochlorin ⇌ Siroheme + 2 H+  (cytosol)
   Genes: bprs:CK3_28890

12. Cobalt-Precorrin5A Hydrolase, EC 3.7.1.12
   H2O + Cobalt-precorrin 5 ⇌ H+ + Acetaldehyde + Cobalt-precorrin 5B  (cytosol)
   Genes: cso:CLS_23890

13. CobT, EC 2.4.2.21
   Dimethylbenzimidazole + Nicotinate ribonucleotide ⇌ H+ + Niacin + alpha-Ribazole 5'-phosphate  (cytosol)
   Genes: csh:Closa_2410 or rix:RO1_12860

14. alpha-ribazole 5-phosphate phosphatase, EC 3.1.3.73
   alpha-Ribazole 5'-phosphate + H2O → alpha-Ribazole + Phosphate  (cytosol)
   Genes: clj:CLJU_c23980 or thep:DYI95_010310 or toc:Toce_1419

15. Cobs, EC 2.7.8.26
   Adenosylcobinamide-GDP + alpha-Ribazole ⇌ Calomide + H+ + GMP  (cytosol)
   Genes: cso:CLS_23960

16. Atp:Cob(I)Alamin Co-Beta-Adenosyltransferase, EC 2.5.1.17
   Cbl + ATP ⇌ Calomide + Triphosphate  (cytosol)
   Genes: cso:CLS_37940 or cso:CLS_20680

17. ATP:cobinamide Cobeta-adenosyltransferase, EC 2.5.1.17
   Cobinamide + ATP ⇌ Triphosphate + Adenosyl cobinamide  (cytosol)
   Genes: cso:CLS_37940 or cso:CLS_20680

18. ATP:cob(I)yrinic acid-a,c-diamide Cobeta-adenosyltransferase, EC 2.5.1.17
   Cob(I)yrinate diamide + ATP ⇌ Adenosyl cobyrinate diamide + Triphosphate  (cytosol)
   Genes: cso:CLS_37940 or cso:CLS_20680

19. adenosylcobyric acid synthase (glutamine-hydrolysing), EC 6.3.5.10
   Adenosyl cobyrinate diamide + 4 H2O + 4 ATP + 4 L-Glutamine ⇌ Adenosylcobyric acid + 4 ADP + 4 Phosphate + 4 L-Glutamate + 4 H+  (cytosol)
   Genes: bprm:CL3_26640

20. Cobyrinate:L-Glutamine Amido-Ligase (Adp-Forming), EC 6.3.5.11
   Cobyrinate + 2 H2O + 2 ATP + 2 L-Glutamine ⇌ Cob(II)yrinate diamide + 2 ADP + 2 Phosphate + 2 L-Glutamate + 2 H+  (cytosol)
   Genes: cso:CLS_23930

21. rxn06887, EC 6.3.5.9
   Hydrogenobyrinate + 2 H2O + 2 ATP + 2 L-Glutamine ⇌ Hydrogenobyrinate diamide + 2 ADP + 2 Phosphate + 2 L-Glutamate + 2 H+  (cytosol)
   Genes: cso:CLS_23930

22. Adenosylcobinamide-Phosphate Synthase, EC 6.3.1.10
   (R)-1-Aminopropan-2-yl phosphate + Adenosylcobyric acid + ATP ⇌ Adenosyl cobinamide phosphate + ADP + Phosphate + H+  (cytosol)
   Genes: cso:CLS_23980 or thv:ADU37_CDS17790

23. rxn04413, EC 2.7.1.156
   GTP + Adenosyl cobinamide ⇌ GDP + H+ + Adenosyl cobinamide phosphate  (cytosol)
   Genes: csci:HDCHBGLK_00114 or rim:ROI_24680

24. Adenosyl cobinamide phosphate guanyltransferase, EC 2.7.7.62
   GTP + Adenosyl cobinamide phosphate ⇌ Adenosylcobinamide-GDP + PPi  (cytosol)
   Genes: csci:HDCHBGLK_00114 or rim:ROI_24680

25. Adenosyl cobinamide kinase, EC 2.7.1.156
   Adenosyl cobinamide + ATP ⇌ Adenosyl cobinamide phosphate + ADP + H+  (cytosol)
   Genes: csci:HDCHBGLK_00114 or rim:ROI_24680

26. adenosylcobyric acid:(R)-1-aminopropan-2-ol ligase (ADP-forming), EC 6.3.1.10
   1-Aminopropan-2-ol + ATP + Adenosylcobyric acid ⇌ Adenosyl cobinamide + ADP + Phosphate + H+  (cytosol)
   Genes: cso:CLS_23980 or thv:ADU37_CDS17790

27. Atp-Dependent Ferredoxin:Protochlorophyllide-A 7,8-Oxidoreductase, EC 1.18.-.-, 1.3.7.7
   Protochlorophyllide + H2O + ATP + H+ ⇌ Chlorophyllide + ADP + Phosphate  (cytosol)
   Genes: len:LEP3755_30240

28. Coproporphyrinogen-Iii:S-Adenosyl-L-Methionine Oxidoreductase(Decarboxylating), EC 1.3.98.3, 1.3.99.22
   CoproporphyrinogenIII + 2 S-Adenosyl-L-methionine ⇌ 2 5'-Deoxyadenosine + 2 CO2 + 2 L-Methionine + ProtoporphyrinogenIX  (cytosol)
   Genes: cthm:CFE_1917 or fgo:C4N16_07750 or bprs:CK3_33860

29. protoporphyrinogen IX:menaquinone oxidoreductase, EC 1.3.5.3
   ProtoporphyrinogenIX + 3 mql7 ⇌ Protoporphyrin + 3 Menaquinol  (cytosol)
   Genes: max:MMALV_08240

30. Magnesium-protoporphyrin IX chelatase, EC 6.6.1.1
   Mg + H2O + ATP + Protoporphyrin ⇌ Mg-protoporphyrin IX + ADP + Phosphate + 3 H+  (cytosol)
   Genes: elq:Ga0102493_111846

31. Hydroxymethylbilane hydro-lyase(cyclizing), EC 4.2.1.75
   Hydroxymethylbilane ⇌ UroporphyrinogenIII + H2O  (cytosol)
   Genes: bpro:PMF13cell1_04244

32. precorrin-8X methylmutase, EC 5.4.1.2, 5.4.99.60
   Cobalt-precorrin 8 ⇌ H+ + Cobyrinate  (cytosol)
   Genes: bprm:CL3_26660

33. Precorrin 8X 11,12-methylmutase, EC 5.4.1.2, 5.4.99.61
   Precorrin 8 + 3 H+ ⇌ Hydrogenobyrinate  (cytosol)
   Genes: bprm:CL3_26660

34. L-threonine-O-3-phosphate carboxy-lyase, EC 4.1.1.81
   L-Threonine phosphate + H+ → CO2 + (R)-1-Aminopropan-2-yl phosphate  (cytosol)
   Genes: arf:AR1Y2_1897

Genes: max:MMALV_08240, rgn:RGna_05580, cad:Curi_c24710, clj:CLJU_c23980, thep:DYI95_010310, toc:Toce_1419, pth:PTH_0951, fpr:FP2_02770, sgy:Sgly_2894, fpa:FPR_29210, elq:Ga0102493_111846, rto:RTO_29530, bprs:CK3_27580, kal:KALB_1452, rho:RHOM_08995, bhan:CGC63_07895, cso:CLS_23980, thv:ADU37_CDS17790, csh:Closa_2410, rix:RO1_12860, cso:CLS_23930, cpy:Cphy_1375, len:LEP3755_30240, cso:CLS_23890, bprs:CK3_28890, cso:CLS_23960, cthm:CFE_1917, fgo:C4N16_07750, bprs:CK3_33860, bprm:CL3_26640, csci:HDCHBGLK_00114, rim:ROI_24680, cso:CLS_37940, cso:CLS_20680, bpro:PMF13cell1_04244, bprm:CL3_26660, arf:AR1Y2_1897

Subsystem: Porphyrin and chlorophyll metabolism